One subsystem of Umetamodel (rlr2931/effective-tribble), a genome-scale metabolic model of an organism or community that the file does not name: 6 reactions.
The model file names no subsystems; reactions are grouped by the subsystem or pathway that their identifiers have in BiGG, VMH, KEGG or MetaCyc, so a group may be only a fragment of its pathway.

1. 5-methyltetrahydrofolate:NADP+ oxidoreductase, EC 1.5.1.20
   5-Methyltetrahydrofolate + NADP ⇌ H+ + 5-10-Methylenetetrahydrofolate + NADPH  (cytosol)

2. 5-methyltetrahydrofolate:NAD+ oxidoreductase, EC 1.5.1.20
   NAD + 5-Methyltetrahydrofolate ⇌ H+ + 5-10-Methylenetetrahydrofolate + NADH  (cytosol)

3. 5-Formyltetrahydrofolate cyclo-ligase (ADP-forming), EC 6.3.3.2
   5-Formyltetrahydrofolate + ATP → 5-10-Methenyltetrahydrofolate + Phosphate + ADP  (cytosol)

4. 5,6,7,8-Tetrahydrofolate:NADP+ oxidoreductase, EC 1.5.1.3
   Tetrahydrofolate + NADP ⇌ H+ + Dihydrofolate + NADPH  (cytosol)

5. Dihydrofolate:NADP+ oxidoreductase, EC 1.5.1.3
   Dihydrofolate + NADP ⇌ H+ + Folate + NADPH  (cytosol)

6. 10-formyltetrahydrofolate:NADP+ oxidoreductase, EC 1.5.1.6
   H+ + CO2 + Tetrahydrofolate + NADPH → H2O + NADP + 10-Formyltetrahydrofolate  (cytosol)

Subsystem: One carbon pool by folate